Pathway: Streptomycin biosynthesis - Corynebacterium pseudotuberculosis 1002
KEGG pathway cpk00521
Organism: Corynebacterium pseudotuberculosis 1002 (Prokaryotes > Bacteria > Actinomycetota > Corynebacterium)
The steps and any description are KEGG's general ones. This genome's genes are matched to them by orthology.
Class: Metabolism > Biosynthesis of other secondary metabolites

Streptomycin is an aminocyclitol-aminoglycoside antibiotic produced by Streptomyces griseus. Streptomycin consists of aminocyclitol (streptidine), 6-deoxyhexose (streptose), and N-methyl-L-glucosamine moieties, which are formed by independent biosynthetic pathways. All of the moieties are derived from D-glucose. The streptidine moiety is synthesized via myo-inositol, which is then oxidized at C-1 and transaminated to give scyllo-inosamine. After phosphorylation, the compound is transamidinated by arginine. The same procedure is repeated at the C-3 position. The streptose moiety is made from D-glucose via a dTDP-glucose pathway. The exact biosynthetic route for the N-methyl-L-glucosamine moiety is unknown, though the biosynthetic gene cluster have been proposed.

dTDP-L-Rha biosynthesis, Glc-1P => dTDP-L-Rha (module M00793, complete in this genome)
1. D-Glucose 1-phosphate => dTDP-glucose. dTTP + D-Glucose 1-phosphate <=> Diphosphate + dTDP-glucose (R02328, EC 2.7.7.24). Catalysed by glucose-1-phosphate thymidylyltransferase: rfbA (CP1002_01200).
2. dTDP-glucose => dTDP-4-oxo-6-deoxy-D-glucose. dTDP-glucose <=> dTDP-4-oxo-6-deoxy-D-glucose + H2O (R06513, EC 4.2.1.46). Catalysed by dTDP-glucose 4,6-dehydratase: rfbB (CP1002_01210).
3. dTDP-4-oxo-6-deoxy-D-glucose <=> dTDP-4-dehydro-beta-L-rhamnose (R06514, EC 5.1.3.13). Catalysed by dTDP-4-dehydrorhamnose 3,5-epimerase/reductase: rfbD (CP1002_01205).
4. dTDP-4-dehydro-beta-L-rhamnose => dTDP-L-rhamnose. dTDP-L-rhamnose + NADP+ <=> dTDP-4-dehydro-beta-L-rhamnose + NADPH + H+ (R02777, EC 1.1.1.133). Catalysed by dTDP-4-dehydrorhamnose 3,5-epimerase/reductase: rfbD.

Further reactions
- D-Glucose 1-phosphate <=> D-Glucose 6-phosphate (R08639, EC 5.4.2.2). Catalysed by phosphoglucomutase: CP1002_04630.
- D-Glucose 6-phosphate <=> 1D-myo-Inositol 3-phosphate (R07324, EC 5.5.1.4). Catalysed by myo-inositol-1-phosphate synthase: CP1002_00340.
- 1D-myo-Inositol 3-phosphate => myo-Inositol. 1D-myo-Inositol 3-phosphate + H2O <=> myo-Inositol + Orthophosphate (R01187, EC 3.1.3.25). Catalysed by myo-inositol-1(or 4)-monophosphatase: CP1002_06310.
- D-Glucose => D-Glucose 6-phosphate. ATP + D-Glucose <=> ADP + D-Glucose 6-phosphate (R00299, EC 2.7.1.2). Catalysed by glucokinase: CP1002_10395, CP1002_06005.

Modules complete in this genome
- dTDP-L-Rha biosynthesis, Glc-1P => dTDP-L-Rha (M00793)
